Pyrimidine catabolism in an organism or community that the file does not name
Subsystem of Cola (uditakankananonononono/mega27-02-virtual-cell), a genome-scale metabolic model of an organism or community that the file does not name. It holds 4 reactions and 3 genes.
The model file names no subsystems; reactions are grouped by the subsystem or pathway that their identifiers have in BiGG, VMH, KEGG or MetaCyc, so a group may be only a fragment of its pathway.

1. Dihydropyrimidinase (5,6-dihydrouracil), EC 3.5.2.2
   5,6-dihydrouracil + H2O → N-Carbamoyl-beta-alanine + H+  (cytosol)
   Genes: Echvi_3613
   Rhea 16121, 16122; KEGG R02269; MetaNetX MNXR97432

2. Dihydropyrimidinase (dihydrothymine), EC 3.5.2.2
   5,6-Dihydrothymine + H2O → 3-Ureidoisobutyrate + H+  (cytosol)
   Genes: Echvi_3613 or Echvi_3614
   Rhea 37335, 37336; MetaNetX MNXR97433

3. Beta-ureidopropionase (D-3-amino-isobutanoate forming)
   3-Ureidoisobutyrate + H2O + 2 H+ → D-3-Amino-isobutanoate + CO2 + Ammonium  (cytosol)
   Genes: Echvi_2129
   MetaNetX MNXR96346

4. Dihydrothymin dehydrogenase (NADP), EC 1.3.1.2
   5,6-Dihydrothymine + NADP+ ⇌ H+ + NADPH + Thymine  (cytosol)
   MetaNetX MNXR97815